Pathway: Galactose metabolism - Lacticaseibacillus rhamnosus Lc 705
KEGG pathway lrl00052
Organism: Lacticaseibacillus rhamnosus Lc 705 (Prokaryotes > Bacteria > Bacilli > Lacticaseibacillus)
Projected from a reference pathway through KEGG orthologs, so not all of it need apply to this organism.
Class: Metabolism > Carbohydrate metabolism

Galactose degradation, Leloir pathway, galactose => alpha-D-glucose-1P (module M00632, complete in this genome):
1) D-Galactose <=> alpha-D-Galactose (R10619, EC 5.1.3.3). Catalysed by aldose 1-epimerase: galM (LC705_00629).
2) alpha-D-Galactose => alpha-D-Galactose 1-phosphate. ATP + alpha-D-Galactose <=> ADP + alpha-D-Galactose 1-phosphate (R01092, EC 2.7.1.6). Catalysed by galactokinase: galK (LC705_00625).
3) alpha-D-Galactose 1-phosphate + UDP-glucose <=> UDP-alpha-D-galactose + D-Glucose 1-phosphate. UDP-glucose + alpha-D-Galactose 1-phosphate <=> D-Glucose 1-phosphate + UDP-alpha-D-galactose (R00955, EC 2.7.7.12). Catalysed by UDPglucose--hexose-1-phosphate uridylyltransferase: galT (LC705_00627).
4) UDP-alpha-D-galactose <=> UDP-glucose. UDP-glucose <=> UDP-alpha-D-galactose (R00291, EC 5.1.3.2). Catalysed by UDP-glucose 4-epimerase: galE (LC705_00626), galE (LC705_02003).

Further reactions:
D-Tagatose 6-phosphate <=> D-Tagatose 1,6-bisphosphate. D-Tagatose 6-phosphate + ATP <=> D-Tagatose 1,6-bisphosphate + ADP (R03236, EC 2.7.1.11, 2.7.1.144). Catalysed by 6-phosphofructokinase 1: pfkA (LC705_01389); tagatose 6-phosphate kinase: lacC (LC705_00638).
D-Tagatose 1,6-bisphosphate <=> Glycerone phosphate + D-Glyceraldehyde 3-phosphate (R01069, EC 4.1.2.40). Catalysed by tagatose 1,6-diphosphate aldolase: lacD (LC705_00639), lacD (LC705_02583).
D-Tagatose 6-phosphate <=> D-Tagatose 1,6-bisphosphate. CTP + D-Tagatose 6-phosphate <=> CDP + D-Tagatose 1,6-bisphosphate (R03237, EC 2.7.1.11). Catalysed by 6-phosphofructokinase 1: pfkA.
D-Tagatose 6-phosphate <=> D-Tagatose 1,6-bisphosphate. UTP + D-Tagatose 6-phosphate <=> UDP + D-Tagatose 1,6-bisphosphate (R03238, EC 2.7.1.11). Catalysed by 6-phosphofructokinase 1: pfkA.
D-Tagatose 6-phosphate <=> D-Tagatose 1,6-bisphosphate. ITP + D-Tagatose 6-phosphate <=> IDP + D-Tagatose 1,6-bisphosphate (R03239, EC 2.7.1.11). Catalysed by 6-phosphofructokinase 1: pfkA.
Galactitol => Galactitol 1-phosphate. Galactitol + Protein N(pi)-phospho-L-histidine <=> Galactitol 1-phosphate + Protein histidine (R05570, EC 2.7.1.200). Catalysed by galactitol PTS system EIIA component: gatA (LC705_00428), pts (LC705_02582), gatA (LC705_02667); galactitol PTS system EIIB component: pts (LC705_00427); galactitol PTS system EIIC component: gatC (LC705_00401), pts (LC705_00426), pts (LC705_02665).
Lactose => alpha-D-Glucose + D-Galactose. Lactose + H2O <=> alpha-D-Glucose + D-Galactose (R01678, EC 3.2.1.23). Catalysed by beta-galactosidase: ebgA (LC705_p00049), lacZ (LC705_p00050).
alpha-D-Glucose <=> alpha-D-Glucose 6-phosphate. ATP + alpha-D-Glucose <=> ADP + alpha-D-Glucose 6-phosphate (R01786, EC 2.7.1.2). Catalysed by glucokinase: gki (LC705_01688).
Lactose => Lactose 6'-phosphate. Protein N(pi)-phospho-L-histidine + Lactose <=> Protein histidine + Lactose 6'-phosphate (R04393, EC 2.7.1.207). Catalysed by lactose PTS system EIIA component: lacF (LC705_00314), lacF (LC705_00624), lacF (LC705_p00065); lactose PTS system EIICB component: lacE (LC705_00312), lacE (LC705_00622), lacE (LC705_p00063).
Lactose 6'-phosphate => D-Galactose 6-phosphate. Lactose 6'-phosphate + H2O <=> beta-D-Glucose + D-Galactose 6-phosphate (R03256, EC 3.2.1.85). Catalysed by 6-phospho-beta-galactosidase: lacG (LC705_00315), lacG (LC705_00623), lacG (LC705_p00064).
D-Galactose 6-phosphate <=> D-Tagatose 6-phosphate (R03240, EC 5.3.1.26). Catalysed by galactose-6-phosphate isomerase: lacB (LC705_00640), lacA (LC705_00641).
Galactan => D-Galactose. Galactan + H2O <=> D-Galactose + Galactan (R01105, EC 3.2.1.23). Catalysed by beta-galactosidase: ebgA, lacZ; beta-galactosidase: bgaC (LC705_00328).
alpha-D-Galactosyl-(1->3)-1D-myo-inositol <=> D-Galactose + myo-Inositol. alpha-D-Galactosyl-(1->3)-1D-myo-inositol + H2O <=> myo-Inositol + D-Galactose (R01194, EC 3.2.1.22). Catalysed by alpha-galactosidase: galA (LC705_01059), melA (LC705_02074), galA (LC705_02697).
Raffinose => Sucrose. Raffinose + H2O <=> D-Galactose + Sucrose (R01103, EC 3.2.1.22). Catalysed by alpha-galactosidase: galA, melA.
Sucrose => D-Glucose + D-Fructose. Sucrose + H2O <=> D-Fructose + D-Glucose (R00801, EC 3.2.1.10, 3.2.1.26). Catalysed by oligo-1,6-glucosidase: malL (LC705_00423), treC (LC705_00489), treC (LC705_02679); beta-fructofuranosidase: scrB (LC705_02101).
Raffinose => Melibiose. Raffinose + H2O <=> Melibiose + D-Fructose (R02410, EC 3.2.1.26). Catalysed by beta-fructofuranosidase: scrB.
Melibiose => D-Galactose + D-Glucose. Melibiose + H2O <=> D-Galactose + D-Glucose (R01101, EC 3.2.1.22). Catalysed by alpha-galactosidase: galA, melA.
Stachyose => D-Galactose + Raffinose. Stachyose + H2O <=> Raffinose + D-Galactose (R03634, EC 3.2.1.22). Catalysed by alpha-galactosidase: galA, melA.
Stachyose => D-Gal alpha 1->6D-Gal alpha 1->6D-Glucose. Stachyose + H2O <=> D-Gal alpha 1->6D-Gal alpha 1->6D-Glucose + D-Fructose (R03635, EC 3.2.1.26). Catalysed by beta-fructofuranosidase: scrB.
D-Gal alpha 1->6D-Gal alpha 1->6D-Glucose => Melibiose + D-Galactose. D-Gal alpha 1->6D-Gal alpha 1->6D-Glucose + H2O <=> D-Galactose + Melibiose (R05549, EC 3.2.1.22). Catalysed by alpha-galactosidase: galA, melA.
D-Glucose 1-phosphate <=> UDP-glucose. UTP + D-Glucose 1-phosphate <=> Diphosphate + UDP-glucose (R00289, EC 2.7.7.9). Catalysed by UTP--glucose-1-phosphate uridylyltransferase: galU (LC705_01133).
D-Glucose 1-phosphate <=> alpha-D-Glucose 6-phosphate (R00959, EC 5.4.2.2). Catalysed by phosphoglucomutase: pgm (LC705_00969).
3-beta-D-Galactosyl-sn-glycerol <=> Glycerol + D-Galactose. 3-beta-D-Galactosyl-sn-glycerol + H2O <=> D-Galactose + Glycerol (R01104, EC 3.2.1.22). Catalysed by alpha-galactosidase: galA, melA.
Epimelibiose <=> D-Mannose + D-Galactose. Epimelibiose + H2O <=> D-Mannose + D-Galactose (R01329, EC 3.2.1.22). Catalysed by alpha-galactosidase: galA, melA.
Melibiitol <=> D-Sorbitol + D-Galactose. Melibiitol + H2O <=> D-Sorbitol + D-Galactose (R02926, EC 3.2.1.22). Catalysed by alpha-galactosidase: galA, melA.
N-Acetyl-D-galactosamine => N-Acetyl-D-galactosamine 6-phosphate. N-Acetyl-D-galactosamine + Protein N(pi)-phospho-L-histidine <=> N-Acetyl-D-galactosamine 6-phosphate + Protein histidine (R08366, EC 2.7.1.-). Catalysed by N-acetylgalactosamine PTS system EIIA component: pts (LC705_02684); N-acetylgalactosamine PTS system EIIB component: agaV (LC705_02687); N-acetylgalactosamine PTS system EIIC component: agaW (LC705_02686); N-acetylgalactosamine PTS system EIID component: agaD (LC705_02685).
D-Galactosamine 6-phosphate => D-Tagatose 6-phosphate. D-Galactosamine 6-phosphate + H2O <=> D-Tagatose 6-phosphate + Ammonia (R08365, EC 3.5.99.-). Catalysed by D-galactosamine 6-phosphate deaminase/isomerase: agaS (LC705_00326).
D-Galactosamine => D-Galactosamine 6-phosphate. D-Galactosamine + Protein N(pi)-phospho-L-histidine <=> D-Galactosamine 6-phosphate + Protein histidine (R08367, EC 2.7.1.-). Catalysed by N-acetylgalactosamine PTS system EIIA component: pts.

Compounds on the reference map, across all species:
UDP-glucose; D-Glucose; UDP-alpha-D-galactose; D-Fructose 6-phosphate; Sucrose; D-Fructose; D-Glucose 1-phosphate; Glycerone phosphate; Glycerol; D-Glyceraldehyde 3-phosphate; D-Galactose; myo-Inositol; D-Mannose; Lactose; alpha-D-Glucose; alpha-D-Galactose 1-phosphate; Raffinose; D-Glyceraldehyde; alpha-D-Glucose 6-phosphate; D-Sorbitol; D-Tagatose; D-Galactonate; alpha-D-Galactose; D-Tagatose 6-phosphate; D-Galactose 6-phosphate; N-Acetyl-D-galactosamine; 2-Dehydro-3-deoxy-D-galactonate; alpha-D-Galactosyl-(1->3)-1D-myo-inositol; 2-Dehydro-3-deoxy-6-phospho-D-galactonate; Stachyose; Galactitol; D-Galactosamine; D-Galactono-1,5-lactone; D-Galactono-1,4-lactone; UDP-alpha-D-galactofuranose; D-Tagatose 1,6-bisphosphate; Lactose 6'-phosphate; Melibiitol; Epimelibiose; 3-beta-D-Galactosyl-sn-glycerol; Melibiose; D-Gal alpha 1->6D-Gal alpha 1->6D-Glucose; Galactan; Galactitol 1-phosphate; N-Acetyl-D-galactosamine 6-phosphate; D-Galactosamine 6-phosphate

Modules complete in this genome:
Galactose degradation, Leloir pathway, galactose => alpha-D-glucose-1P (M00632)
UDP-Gal biosynthesis, Gal => UDP-Gal (M00554)

Related pathways:
Glycolysis / Gluconeogenesis; Pentose phosphate pathway; Pentose and glucuronate interconversions; Fructose and mannose metabolism; Amino sugar and nucleotide sugar metabolism
